Lipopolysaccharide biosynthesis in Parabacteroides sp. HGS0025
Subsystem of 1078087.0 (lanl/friendlyNets), a genome-scale metabolic model of Parabacteroides sp. HGS0025. It holds 21 reactions and 18 genes.
The model file names no subsystems; reactions are grouped by the subsystem or pathway that their identifiers have in BiGG, VMH, KEGG or MetaCyc, so a group may be only a fragment of its pathway.

1. phosphoenolpyruvate:D-arabinose-5-phosphate C-(1-carboxyvinyl)transferase (phosphate-hydrolysing, 2-carboxy-2-oxoethyl-forming), EC 2.5.1.55, 4.1.2.16
   H2O + Phosphoenolpyruvate + D-Arabinose5-phosphate -> 3-Deoxy-D-manno-octulosonate8-phosphate + Phosphate  (cytosol)
   Genes: KKB49936.1

2. 3-Deoxy-D-manno-octulosonate-8-phosphate 8-phosphohydrolase, EC 3.1.3.45
   H2O + 3-Deoxy-D-manno-octulosonate8-phosphate -> KDO + Phosphate  (cytosol)
   Genes: KKB52843.1

3. CTP:3-deoxy-D-manno-octulosonate cytidylyltransferase, EC 2.7.7.38
   CTP + KDO -> CMP-KDO + PPi + H+  (cytosol)
   Genes: KKB50181.1

4. CMP-3-deoxy-D-manno-oct-2-ulosonate:(KDO)-lipid IVA 3-deoxy-D-manno-oct-2-ulosonate transferase, EC 2.4.99.13
   KDO-lipid IV(A) + CMP-KDO <-> CMP + H+ + kdo2-lipid iva  (cytosol)
   Genes: KKB46239.1

5. Endotoxin Synthesis (lauroyl transferase), EC 2.3.1.-, 2.3.1.241
   kdo2-lipid iva + Dodecanoyl-ACP -> Lauroyl-KDO2-lipid IV(A) + ACP  (cytosol)
   Genes: KKB46170.1

6. Endotoxin Synthesis (myristoyl transferase), EC 2.3.1.-
   Lauroyl-KDO2-lipid IV(A) + Myristoyl-ACP -> kdo2-lipid a + ACP  (cytosol)

7. CMP-3-deoxy-D-manno-oct-2-ulosonate:lipid IVA 3-deoxy-D-manno-oct-2-ulosonate transferase, EC 2.4.99.12
   CMP-KDO + Lipid IV(A) <-> CMP + H+ + KDO-lipid IV(A)  (cytosol)
   Genes: KKB46239.1

8. D-glycero-beta-D-manno-heptose-7-phosphate aldose-ketose-isomerase, EC 5.3.1.28
   Sedoheptulose7-phosphate <-> D-Glycero-D-manno-heptose7-phosphate  (cytosol)
   Genes: KKB46595.1

9. ATP:D-glycero-beta-D-manno-heptose 7-phosphate 1-phosphotransferase, EC 2.7.1.167
   ATP + D-Glycero-D-manno-heptose7-phosphate -> D-Glycero-D-manno-heptose1-7-bisphosphate + ADP + H+  (cytosol)

10. D-glycero-beta-D-manno-heptose 1,7-bisphosphate 7-phosphohydrolase, EC 3.1.3.82
   H2O + D-Glycero-D-manno-heptose1-7-bisphosphate -> D-Glycero-D-manno-heptose1-phosphate + Phosphate  (cytosol)

11. ATP:D-glycero-beta-D-manno-heptose 1-phosphate adenylyltransferase, EC 2.7.7.70
   ATP + D-Glycero-D-manno-heptose1-phosphate -> ADP-D-glycero-D-manno-heptose + PPi  (cytosol)

12. ADP-D-glycero-D-manno-heptose 6-epimerase, EC 5.1.3.20
   ADP-D-glycero-D-manno-heptose -> ADP-L-glycero-D-manno-heptose  (cytosol)

13. (R)-3-Hydroxytetradecanoly-[acyl-carrier-protein]:UDP-N-acetyl-glucosamine 3-O-(3-hydroxytetradecanoyl)transferase, EC 2.3.1.129
   UDP-N-acetylglucosamine + H+ + HMA -> UDP-3-O-(beta-hydroxymyristoyl)-N-acetylglucosamine + ACP  (cytosol)
   Genes: KKB46655.1 or KKB47007.1 or KKB47013.1 or KKB45269.1 or KKB48234.1

14. UDP-3-O-[(3R)-3-hydroxymyristoyl]-N-acetylglucosamine amidohydrolase, EC 3.5.1.108
   UDP-3-O-(beta-hydroxymyristoyl)-N-acetylglucosamine + H2O <-> Acetate + UDP-3-O-(beta-hydroxymyristoyl)-D-glucosamine  (cytosol)
   Genes: KKB45270.1

15. (3R)-3-hydroxymyristoyl-[acyl-carrier protein]:UDP-3-O-[(3R)-3-hydroxymyristoyl]-alpha-D-glucosamine N-acetyltransferase, EC 2.3.1.191
   UDP-3-O-(beta-hydroxymyristoyl)-D-glucosamine + HMA -> UDP-2,3-bis(3-hydroxytetradecanoyl)glucosamine + ACP  (cytosol)
   Genes: KKB45271.1

16. UDP-2,3-bis(3-hydroxytetradecanoyl)glucosamine:2,3-bis-(3-hydroxytetradecanoyl)-alpha-D-glucosaminyl-1-phosphate 2,3-bis(3-hydroxytetradecanoyl)-glucosaminyltransferase, EC 2.4.1.182
   UDP-2,3-bis(3-hydroxytetradecanoyl)glucosamine + Lipid X <-> UDP + Lipid A disaccharide  (cytosol)
   Genes: KKB46268.1

17. ATP:2,3,2',3'-tetrakis(3-hydroxytetradecanoyl)-D-glucosaminyl-beta-D-1,6-glucosaminyl-alpha-phosphate 4-O'-phosphotransferase, EC 2.7.1.130
   Lipid A disaccharide + ATP -> Lipid IV(A) + ADP + H+  (cytosol)
   Genes: KKB45299.1

18. UDP-2,3-bis[(3R)-3-hydroxymyristoyl]-alpha-D-glucosamine 2,3-bis[(3R)-3-hydroxymyristoyl]-beta-D-glucosaminyl 1-phosphate phosphohydrolase, EC 3.6.1.54
   H2O + UDP-2,3-bis(3-hydroxytetradecanoyl)glucosamine -> 2 H+ + UMP + Lipid X  (cytosol)
   Genes: KKB46449.1

19. GTP:D-glycero-alpha-D-manno-heptose 1-phosphate guanylyltransferase, EC 2.7.7.71
   1-O-phosphonato-D-glycero-alpha-D-manno-heptopyranose + GTP <-> GDP-D-alpha-D-heptose + PPi  (cytosol)
   Genes: KKB46596.1

20. D-glycero-alpha-D-manno-heptose 7-phosphate aldose-ketose-isomerase, EC 5.3.1.28
   Sedoheptulose7-phosphate <-> (5R)-5-[(1R)-1-hydroxy-2-(phosphonatooxy)ethyl]-alpha-D-lyxopyranose  (cytosol)
   Genes: KKB46595.1

21. ATP:D-glycero-alpha-D-manno-heptose 7-phosphate 1-phosphotransferase, EC 2.7.1.168
   ATP + (5R)-5-[(1R)-1-hydroxy-2-(phosphonatooxy)ethyl]-alpha-D-lyxopyranose -> (5R)-5-[(1R)-1-hydroxy-2-(phosphonatooxy)ethyl]-1-O-phosphonato-alpha-D-lyxopyranose + ADP + H+  (cytosol)
   Genes: KKB46594.1